Cardiolipin Biosynthesis CL(i-14:0/i-13:0/i-16:0/i-13:0) (SMP0062156, PW063108)

Organism: Homo sapiens
Category: Disease

Summary:
Cardiolipin (CL) is an important component of the inner mitochondrial membrane where it constitutes about 20% of the total lipid composition. It is essential for the optimal function of numerous enzymes that are involved in mitochondrial energy metabolism. (Wikipedia) Cardiolipin biosynthesis occurs mainly in the mitochondria, but there also exists an alternative synthesis route for CDP-diacylglycerol that takes place in the endoplasmic reticulum. This second route may supplement this pathway. All membrane-localized enzymes are coloured dark green in the image. First, dihydroxyacetone phosphate (or glycerone phosphate) from glycolysis is used by the cytosolic enzyme glycerol-3-phosphate dehydrogenase [NAD(+)] to synthesize sn-glycerol 3-phosphate. Second, the mitochondrial outer membrane enzyme glycerol-3-phosphate acyltransferase esterifies an acyl-group to the sn-1 position of sn-glycerol 3-phosphate to form 1-acyl-sn-glycerol 3-phosphate (lysophosphatidic acid or LPA). Third, the enzyme 1-acyl-sn-glycerol-3-phosphate acyltransferase converts LPA into phosphatidic acid (PA or 1,2-diacyl-sn-glycerol 3-phosphate) by esterifying an acyl-group to the sn-2 position of the glycerol backbone. PA is then transferred to the inner mitochondrial membrane to continue cardiolipin synthesis. Fourth, magnesium-dependent phosphatidate cytidylyltransferase catalyzes the conversion of PA into CDP-diacylglycerol. Fifth, CDP-diacylglycerol--glycerol-3-phosphate 3-phosphatidyltransferase synthesizes phosphatidylglycerophosphate (PGP). Sixth, phosphatidylglycerophosphatase and protein-tyrosine phosphatase dephosphorylates PGP to form phosphatidylglycerol (PG). Last, cardiolipin synthase catalyzes the synthesis of cardiolipin by transferring a phosphatidyl group from a second CDP-diacylglycerol to PG. It requires a divalent metal cation cofactor. Newly synthesized cardiolipins undergo remodeling, a process carried out by the enzyme tafazzin. A mutated tafazzin gene disrupts this post-synthetic remodeling and causes Barth syndrome (BTHS), an X-linked human disease (PMID: 16973164). BTHS patients seem to lack acyl specificity and consequently, many potential cardiolipin species can exist (PMID: 16226238).

Reactions:
1. NADH + Dihydroxyacetone phosphate + Hydrogen Ion => NAD + Glycerol 3-phosphate; enzyme: Glycerol-3-phosphate dehydrogenase [NAD(+)], cytoplasmic (GPD1)
2. Isotetradecanoyl-CoA + Glycerol 3-phosphate => Coenzyme A + LPA(i-14:0/0:0); enzyme: Glycerol-3-phosphate acyltransferase 1, mitochondrial (GPAM)
3. LPA(i-14:0/0:0) + Isotridecanoyl-CoA => PA(i-14:0/i-13:0) + Coenzyme A; enzyme: 1-acyl-sn-glycerol-3-phosphate acyltransferase epsilon (AGPAT5)
4. PA(i-14:0/i-13:0) + Cytidine triphosphate => CDP-DG(i-14:0/i-13:0) + Pyrophosphate; enzyme: Phosphatidate cytidylyltransferase 2 (CDS2); EC 2.7.7.41
5. CDP-DG(i-14:0/i-13:0) + Glycerol 3-phosphate => Cytidine monophosphate + PGP(i-14:0/i-13:0); enzyme: CDP-diacylglycerol--glycerol-3-phosphate 3-phosphatidyltransferase, mitochondrial (PGS1); EC 2.7.8.5
6. Water + PGP(i-14:0/i-13:0) => PG(i-14:0/i-13:0) + Phosphate; enzyme: Phosphatidylglycerophosphatase and protein-tyrosine phosphatase 1 (PTPMT1)
7. CDP-DG(i-16:0/i-13:0) + PG(i-14:0/i-13:0) => Cytidine monophosphate + CL(i-14:0/i-13:0/i-16:0/i-13:0); enzyme: Cardiolipin synthase (CRLS1)

Linked pathways:
Glycolysis via Dihydroxyacetone phosphate

Proteins:
Phosphatidate cytidylyltransferase 2 (CDS2, O95674); Cardiolipin synthase (CRLS1, Q9UJA2); CDP-diacylglycerol--glycerol-3-phosphate 3-phosphatidyltransferase, mitochondrial (PGS1, Q32NB8); Glycerol-3-phosphate acyltransferase 1, mitochondrial (GPAM, Q9HCL2); Glycerol-3-phosphate dehydrogenase [NAD(+)], cytoplasmic (GPD1, P21695); Phosphatidylglycerophosphatase and protein-tyrosine phosphatase 1 (PTPMT1, Q8WUK0); 1-acyl-sn-glycerol-3-phosphate acyltransferase epsilon (AGPAT5, Q9NUQ2)

Metabolites:
CDP-DG(i-14:0/i-13:0); CDP-DG(i-16:0/i-13:0); CL(i-14:0/i-13:0/i-16:0/i-13:0); Coenzyme A; Cytidine monophosphate; Cytidine triphosphate; Dihydroxyacetone phosphate; Glycerol 3-phosphate; Hydrogen Ion; Isotetradecanoyl-CoA; Isotridecanoyl-CoA; LPA(i-14:0/0:0); NAD; NADH; PA(i-14:0/i-13:0); PG(i-14:0/i-13:0); PGP(i-14:0/i-13:0); Phosphate; Pyrophosphate; Water

References:
PMID 16678169, PMID 21173190, PMID 22409430, PMID 18238778, PMID 16460752, PMID 24549054, PMID 7772607, PMID 14702039, PMID 17974005